28052.0 (lanl/friendlyNets): Thiamine metabolism
Organism: Lachnospira pectinoschiza
9 reactions and 8 genes.
The model file names no subsystems; reactions are grouped by the subsystem or pathway that their identifiers have in BiGG, VMH, KEGG or MetaCyc, so a group may be only a fragment of its pathway.

1. ATP:4-amino-5-hydroxymethyl-2-methylpyrimidine 5-phosphotransferase, EC 2.7.1.49
   Toxopyrimidine + ATP → 4-Amino-5-phosphomethyl-2-methylpyrimidine + ADP + H+  (cytosol)
   Genes: WP_055306161.1

2. ATP:4-amino-2-methyl-5-phosphomethylpyrimidine phosphotransferase, EC 2.7.4.7
   ATP + H+ + 4-Amino-5-phosphomethyl-2-methylpyrimidine → ADP + 4-Amino-2-methyl-5-diphosphomethylpyrimidine  (cytosol)
   Genes: WP_055306161.1

3. 2-methyl-4-amino-5-hydroxymethylpyrimidine-diphosphate:4-methyl-5-(2-phosphoethyl)-thiazole 2-methyl-4-aminopyridine-5-methenyltransferase, EC 2.5.1.3
   4-Methyl-5--2-phosphoethyl-thiazole + 4-Amino-2-methyl-5-diphosphomethylpyrimidine → Thiamine phosphate + PPi  (cytosol)
   Genes: WP_022502872.1

4. thiamine-phosphate diphosphorylase, EC 2.5.1.3
   2 H+ + 4-Amino-2-methyl-5-diphosphomethylpyrimidine + 2-(2-Carboxy-4-methylthiazol-5-yl)ethyl phosphate → CO2 + PPi + Thiamine phosphate  (cytosol)
   Genes: WP_022502872.1

5. thiC (gene name), EC 4.1.99.17
   S-Adenosyl-L-methionine + AIR ⇌ CO + 5'-Deoxyadenosine + Formate + L-Methionine + H+ + 4-Amino-5-phosphomethyl-2-methylpyrimidine  (cytosol)
   Genes: WP_055174054.1

6. ATP:thiamine diphosphotransferase, EC 2.7.6.2
   Thiamin + ATP → TPP + AMP + H+  (cytosol)
   Genes: WP_055306548.1

7. 1-Deoxy-D-xylulose-5-phosphate pyruvate-lyase (carboxylating), EC 2.2.1.7
   Pyruvate + H+ + Glyceraldehyde3-phosphate → CO2 + 1-deoxy-D-xylulose5-phosphate  (cytosol)
   Genes: WP_055174851.1 or WP_055306567.1

8. ATP:4-methyl-5-(2-hydroxyethyl)-thiazole 2-phosphotransferase, EC 2.7.1.50
   4-Methyl-5--2-hydroxyethyl-thiazole + ATP → ADP + H+ + 4-Methyl-5--2-phosphoethyl-thiazole  (cytosol)
   Genes: WP_055173992.1

9. 2-(2-carboxy-4-methylthiazol-5-yl)ethyl phosphate isomerase, EC 5.3.99.10
   (2R,5Z)-4-methyl-5-[2-(phosphonatooxy)ethylidene]-2,5-dihydro-1,3-thiazole-2-carboxylate → 2-(2-Carboxy-4-methylthiazol-5-yl)ethyl phosphate  (cytosol)
   Genes: WP_022501875.1

Genes: WP_022502872.1, WP_055306161.1, WP_055306548.1, WP_055174851.1, WP_055306567.1, WP_055173992.1, WP_022501875.1, WP_055174054.1